Eicosanoid metabolism in Homo sapiens
Subsystem of genericHuman2 (SysBioChalmers/LiverCellMetabolismSimulation), a genome-scale metabolic model of Homo sapiens. It holds 15 reactions and 18 genes.

reaction | equation | compartment | EC | gene rule | PMID
HMR_8545 | arachidonate + O2 => 12(R)-HPETE | cytosol | 1.13.11.- | ALOX12B | - Closed in the default model.
HMR_8546 | (13E)-11alpha-hydroxy-9,15-dioxoprost-13-enoate + H+ + NADPH <=> NADP+ + prostaglandin E1 | cytosol | - | CBR1 | -
HMR_8547 | H2O + leukotriene C4 <=> glycine + leukotriene F4 | cytosol | - | - | -
HMR_8552 | H2O + LTD4 <=> glycine + leukotriene E4 | cytosol | - | - | -
HMR_8549 | H2O + leukotriene F4 <=> glutamate + leukotriene E4 | cytosol | - | - | -
HMR_8550 | GSH + leukotriene A4 => leukotriene C4 | endoplasmic reticulum | 4.4.1.20 | LTC4S | - Closed in the default model.
HMR_8548 | H2O + leukotriene C4 <=> glutamate + LTD4 | endoplasmic reticulum | 2.3.2.2 | GGT5 or GGT1 or GGT7 or GGT6 or GGT3P | -
HMR_8554 | arachidonate + H+ + NADPH + O2 => 12-hydroxy-arachidonate + H2O + NADP+ | endoplasmic reticulum | 1.14.14.1 | CYP2F1 | - Closed in the default model.
HMR_8555 | arachidonate + H+ + NADPH + O2 => 18-hydroxy-arachidonate + H2O + NADP+ | endoplasmic reticulum | 1.14.14.1 | CYP4F8 | - Closed in the default model.
HMR_8556 | arachidonate + H+ + NADPH + O2 => 10-HETE + H2O + NADP+ | endoplasmic reticulum | 1.14.14.1 | CYP4F12 | -
HMR_8557 | arachidonate + H+ + NADPH + 2 O2 => H2O + NADP+ + prostaglandin H2 | cytosol | 1.14.99.1 | PTGS2 or PTGS1 | - Closed in the default model.
HMR_8558 | arachidonate + H+ + NADPH + 2 O2 => H2O + NADP+ + prostaglandin H2 | endoplasmic reticulum | 1.14.99.1 | PTGS2 or PTGS1 | - Closed in the default model.
HMR_8560 | prostaglandin E2 <=> prostaglandin H2 | endoplasmic reticulum | 5.3.99.3 | PTGES3 or PTGES2 or PTGES | -
HMR_8559 | prostaglandin D2 => prostaglandin H2 | endoplasmic reticulum | 5.3.99.2 | PTGDS or HPGDS | - Closed in the default model.
HMR_8561 | 20-OH-LTB4 + O2 => 20-COOH-LTB4 + H2O | endoplasmic reticulum | - | - | -